complete metabolite info (LewisLabUCSD/celegans_reconciliation): Cyanoamino acid metabolism
Organism: an organism or community that the file does not name
7 reactions and 10 genes.

- L-Cysteine [cytosol] + Hydrogen cyanide [extracellular space] <=> L-Gulono-1,4-lactone [cytosol] + Hydrogen peroxide [extracellular space] + cyanala [cytosol]. L-cysteine hydrogen-sulfide-lyase (adding HCN), encoded by cysl-2.
- cyanala [cytosol] <=> Hydrogen cyanide [nucleus]. beta cyanoalanine transport to and from mitochondrion, encoded by ND.
- Guanine [mitochondrion] + Hydrogen cyanide [nucleus] + Gamma-L-Glutamyl-L-cysteine [cytosol] <=> h_i [cytosol] + Glycocholate [extracellular space]. (5-Glutamyl)-peptide:amino-acid 5-glutamyltransferase, encoded by C53D5.5 or H14N18.4 or T03D8.6 or T19H12.6 or Y7A9A.1 or Y97E10AR.2.
- Glycocholate => in the extracellular space. gamma-glutamyl-beta-cyanoalanine demand, encoded by NA.
- Protein N6,N6-dimethyl-L-lysine [cytosol] + Acetaldehyde [cytosol] + cu2 [extracellular space] <=> h_i [cytosol] + apoISclustprot [mitochondrion]. cyanide conversion to alpha-Aminopropiononitrile, encoded by unknown gene.
- 2 h_i [cytosol] + apoISclustprot [mitochondrion] <=> Protein N6,N6-dimethyl-L-lysine [cytosol] + D-Alanine [extracellular space]. alpha-Aminopropiononitrile aminohydrolase, encoded by nit-1.
- Hydrogen cyanide <=> in the nucleus. beta cyanoalanine transport to and from cytosol, encoded by ND.